One subsystem of Lactococcus lactis subsp. lactis Il1403 (jmcamza/biotech-strains-gems), a genome-scale metabolic model of Lactococcus lactis: 6 reactions and 9 genes.
The model file names no subsystems; reactions are grouped by the subsystem or pathway that their identifiers have in BiGG, VMH, KEGG or MetaCyc, so a group may be only a fragment of its pathway.

1. Alanine racemase, EC 5.1.1.1
   L-Alanine ⇌ D-Alanine  (cytosol)
   Genes: NP_267000.1

2. L-alanine transaminase, EC 2.6.1.2
   2-Oxoglutarate + L-Alanine ⇌ L-Glutamate + Pyruvate  (cytosol)
   Genes: NP_266316.1 or NP_268189.1

3. Aspartate transaminase, EC 2.6.1.1
   2-Oxoglutarate + L-Aspartate ⇌ L-Glutamate + Oxaloacetate  (cytosol)
   Genes: NP_266646.1 or NP_267987.1 or NP_268189.1

4. E L-alanine-alpha-keto acid aminotransferase, EC 2.6.1.12
   L-Alanine + Oxaloacetate ⇌ L-Aspartate + Pyruvate  (cytosol)
   Genes: NP_266646.1

5. Asparagine synthase (glutamine-hydrolysing), EC 6.3.5.4
   L-Aspartate + ATP + L-Glutamine + H2O → AMP + L-Asparagine + L-Glutamate + H+ + Diphosphate  (cytosol)
   Genes: NP_266508.1 or NP_267684.1 or NP_268385.1

6. L-asparaginase, EC 3.5.1.38
   L-Asparagine + H2O → L-Aspartate + Ammonium  (cytosol)
   Genes: NP_266892.1

Subsystem: Alanine and Aspartate Metabolism